Model Exported from COBRA Toolbox (emilpaulitz/PCM): MetaCyc:L-tyrosine biosynthesis II
Organism: an organism or community that the file does not name
7 reactions and 4 genes.

1. L-arogenate:NADP+ oxidoreductase, EC 1.3.1.78
   NADP+ + Arogenate + 0.111778 prot_G00132 → NADPH + L-Tyrosine + CO2, carbon dioxide  (chloroplast)
   Genes: ATJea_1G24510

2. Chorismate pyruvatemutase, EC 5.4.99.5
   Chorismate + 2.44384e-05 prot_G00667 → Prephenate  (chloroplast)
   Genes: ATJea_3G38050

3. Chorismate pyruvatemutase (reversible), EC 5.4.99.5
   Prephenate + 9.50122e-05 prot_G00667 → Chorismate  (chloroplast)
   Genes: ATJea_3G38050

4. L-arogenate:2-oxoglutarate aminotransferase (reversible), EC 2.6.1.57, 2.6.1.78
   Aspartate + Prephenate + 0.217949 prot_Q9SIE1 → Oxaloacetate + Arogenate  (chloroplast)
   Genes: At2g22250
   Note: Imported from aragem model, gpr from Uniprot

5. L-arogenate:2-oxoglutarate aminotransferase, EC 2.6.1.57, 2.6.1.78
   Oxaloacetate + Arogenate + 0.0283333 prot_Q9SIE1 → Aspartate + Prephenate  (chloroplast)
   Genes: At2g22250
   Note: Imported from aragem model, gpr from Uniprot

6. L-arogenate:2-oxoglutarate aminotransferase (reversible), EC 2.6.1.79
   Glutamate + Prephenate + 0.196343 prot_G00540 → alpha-Ketoglutarate, 2-Oxoglutarate + Arogenate  (chloroplast)
   Genes: ATJea_2G21950

7. L-arogenate:2-oxoglutarate aminotransferase, EC 2.6.1.79
   alpha-Ketoglutarate, 2-Oxoglutarate + Arogenate + 0.0589028 prot_G00540 → Glutamate + Prephenate  (chloroplast)
   Genes: ATJea_2G21950